Reactions with no subsystem in an organism or community that the file does not name (part 2 of 7)
Subsystem of nies144 (asaldivar93/haematococcus_lacustris), a genome-scale metabolic model of an organism or community that the file does not name. It holds 1189 reactions and 528 genes.

193. glutamate dehydrogenase, mitochondria (GDHm), EC 1.4.1.2, 1.4.1.3, 1.4.1.4
   L-Glutamate + H2O + NAD+ => 2-Oxoglutarate + H+ + NADH + Ammonium  (mitochondrion)
   Genes: KAJ9513253.1
   Rhea 15133; MetaNetX MNXR100085

194. tyrosine transaminase (TYRTA), EC 2.6.1.1, 2.6.1.5, 2.6.1.57
   3-(4-Hydroxyphenyl)pyruvate + L-Glutamate => 2-Oxoglutarate + L-Tyrosine  (cytoplasm)
   Genes: KAJ9529467.1
   Rhea 15093; MetaNetX MNXR105000

195. isocitrate dehydrogenase (NADP) (ICDHyr), EC 1.1.1.42
   Isocitrate + NADP+ <=> 2-Oxoglutarate + CO2 + NADPH  (cytoplasm)
   Genes: KAJ9521601.1

196. L-tyrosine:2-oxoglutarate aminotransferase (TAT)
   2-Oxoglutarate + L-Tyrosine => 3-(4-Hydroxyphenyl)pyruvate + L-Glutamate  (cytoplasm)
   Genes: KAJ9520359.1

197. p-hydroxyphenylpyruvate dioxygenase (HPPD)
   3-(4-Hydroxyphenyl)pyruvate + O2 => CO2 + Homogentisate  (cytoplasm)
   Genes: KAJ9506553.1

198. homogentisate 1,2-dioxygenase (HGDO)
   Homogentisate + O2 => 4-Maleylacetoacetate + H+  (cytoplasm)
   Genes: KAJ9514692.1

199. 5-Amino-2-oxopentanoate:2-oxoglutarate aminotransferase, cytosol (AOOA)
   L-Histidinol phosphate + 2-Oxoglutarate <=> L-Glutamate + 3-(Imidazol-4-yl)-2-oxopropyl phosphate  (cytoplasm)
   Genes: KAJ9521966.1

200. aspartate aminotransferase (ASPAT)
   2-Oxoglutarate + L-Aspartate <=> L-Glutamate + Oxaloacetate  (cytoplasm)
   Genes: KAJ9520359.1

201. LL-diaminopimelate aminotransferase (DAPAT)
   L-Glutamate + H+ + H2O + 2,3,4,5-Tetrahydrodipicolinate <=> LL-2,6-Diaminoheptanedioate + 2-Oxoglutarate  (cytoplasm)
   Genes: KAJ9525314.1
   MetaNetX MNXR97139

202. Diaminopimelate epimerase (DAPE), EC 5.1.1.7
   LL-2,6-Diaminoheptanedioate <=> meso-2,6-Diaminoheptanedioate  (cytoplasm)
   Genes: GFH11658.1
   KEGG R02735

203. AKG/malate antiport (AKGMALth)
   2-Oxoglutarate [cytoplasm] + L-Malate [chloroplast] <=> 2-Oxoglutarate [chloroplast] + L-Malate [cytoplasm]
   Genes: KAJ9525003.1
   MetaNetX MNXR95659

204. L-Phenylalanine:2-oxoglutarate aminotransferase, chloroplast (POATh), EC 2.6.1.1, 2.6.1.5, 2.6.1.57
   L-Glutamate + Phenylpyruvate <=> 2-Oxoglutarate + L-Phenylalanine  (chloroplast)
   Genes: KAJ9530280.1
   Rhea 25152; MetaNetX MNXR126234

205. branched-chain-amino-acid transaminase, glutamate forming, chloroplast (BCTA_glu_h), EC 2.6.1.42, 2.6.1.6, 2.6.1.67
   2-Oxoglutarate + L-Leucine <=> 4-Methyl-2-oxopentanoate + L-Glutamate  (chloroplast)
   Genes: KAJ9525110.1

206. phosphoserine aminotransferase (PSAT), EC 2.6.1.52
   3-Phosphohydroxypyruvate + L-Glutamate => 2-Oxoglutarate + O-Phospho-L-serine  (chloroplast)
   Genes: KAJ9513787.1
   Rhea 14329; MetaNetX MNXR103225

207. aspartate aminotransferase, glutamate forming (AATG), EC 2.6.1.1
   3-Sulfino-L-alanine + 2-Oxoglutarate => 3-Sulfinopyruvate + L-Glutamate  (chloroplast)
   Genes: KAJ9519856.1 or KAJ9507169.1
   MetaNetX MNXR94980

208. glutamate dehydrogenase (GDH), EC 1.4.1.2, 1.4.1.3, 1.4.1.4
   L-Glutamate + H2O + NAD+ => 2-Oxoglutarate + H+ + NADH + Ammonium  (chloroplast)
   Rhea 15133; MetaNetX MNXR100085

209. aspartate aminotransferase, cysteate forming (AATC), EC 2.6.1.1
   L-Cysteate + 2-Oxoglutarate <=> 3-Sulfopyruvate + L-Glutamate  (chloroplast)
   Genes: KAJ9519856.1 or KAJ9507169.1
   MetaNetX MNXR95161

210. 5-Amino-2-oxopentanoate:2-oxoglutarate aminotransferase, chloroplast (AOOAh), EC 2.6.1.9
   2-Oxoglutarate + L-Histidinol phosphate <=> L-Glutamate + 3-(Imidazol-4-yl)-2-oxopropyl phosphate  (chloroplast)
   Genes: KAJ9521966.1
   Rhea 23744; MetaNetX MNXR95852

211. malate/glutamate antiport (MALGLUth)
   L-Glutamate [chloroplast] + L-Malate [cytoplasm] => L-Glutamate [cytoplasm] + L-Malate [chloroplast]
   MetaNetX MNXR101343

212. malate dehydrogenase (oxaloacetate decarboxylating) (NADP+) (MDHC_nadp_hr), EC 1.1.1.40
   L-Malate + NADP+ <=> CO2 + NADPH + Pyruvate  (chloroplast)
   Genes: KAJ9522669.1

213. pyruvate phosphate dikinase (PPDKh), EC 2.7.9.1
   ATP + Phosphate + Pyruvate => AMP + 2 H+ + Phosphoenolpyruvate + Diphosphate  (chloroplast)
   Genes: KAJ9534507.1
   Rhea 10756; MetaNetX MNXR103107

214. 3-deoxy-7-phosphoheptulonate synthase (DPHS), EC 2.5.1.54
   D-Erythrose 4-phosphate + H2O + Phosphoenolpyruvate => 2-Dehydro-3-deoxy-D-arabino-heptonate 7-phosphate + Phosphate  (chloroplast)
   Genes: KAJ9530469.1
   Rhea 14717; MetaNetX MNXR97218

215. 3-dehydroquinate synthase (DHQS), EC 4.2.3.4
   2-Dehydro-3-deoxy-D-arabino-heptonate 7-phosphate => 3-Dehydroquinate + Phosphate  (chloroplast)
   Genes: KAJ9522146.1
   Rhea 21968; MetaNetX MNXR97447

216. 3-deydroquinate dehydratase (DQDH), EC 4.2.1.10
   3-Dehydroquinate <=> 3-Dehydroshikimate + H2O  (chloroplast)
   Genes: KAJ9513859.1
   Rhea 21096; MetaNetX MNXR97449

217. Shikimate dehydrogenase (SKDH), EC 1.1.1.25, 1.1.1.282
   3-Dehydroshikimate + H+ + NADPH <=> NADP+ + Shikimate  (chloroplast)
   Genes: KAJ9513859.1
   Rhea 17737; MetaNetX MNXR104378

218. Shikimate kinase (SKK), EC 2.7.1.71
   Shikimate + ATP => ADP + H+ + Shikimate 5-phosphate  (chloroplast)
   Genes: KAJ9524048.1
   Rhea 13121; MetaNetX MNXR104379

219. 2-Acetolactate pyruvate-lyase (carboxylating), chloroplast (APLh), EC 2.2.1.6
   2-(alpha-Hydroxyethyl)thiamine diphosphate + Pyruvate => (S)-2-Acetolactate + Thiamine diphosphate  (chloroplast)
   Genes: KAJ9524279.1
   Rhea 24805; MetaNetX MNXR95883

220. pyruvate:pyruvate acetaldehydetransferase (decarboxylating), chloroplast (PPATDh), EC 2.2.1.6
   H+ + 2 Pyruvate => (S)-2-Acetolactate + CO2  (chloroplast)
   Genes: KAJ9533369.1
   Rhea 25249; MetaNetX MNXR95271

221. cystathionine beta-lyase (CYSTBL), EC 4.4.1.1, 4.4.1.28, 4.4.1.8
   H+ + Hydrogen sulfide + Ammonium + Pyruvate => L-Cysteine + H2O  (chloroplast)
   Genes: KAJ9519956.1
   Rhea 24931; MetaNetX MNXR96994

222. O-Succinyl-L-homoserine succinate-lyase (adding cysteine) (SHSL1h), EC 2.5.1.48
   O-Succinyl-L-homoserine + L-Cysteine => L-Cystathionine + H+ + Succinate  (chloroplast)
   Genes: KAJ9519956.1
   Rhea 20397; MetaNetX MNXR104380

223. L-cystathionine cysteine-lyase (cyscyslCv)
   L-Cystathionine + H2O => 2-Oxobutanoate + L-Cysteine + Ammonium  (chloroplast)
   Genes: KAJ9525488.1

224. 1-aminocyclopropane-1-carboxylate aminohydrolase (isomerizing), chloroplast (ACCAHh), EC 3.5.99.7
   1-Aminocyclopropane-1-carboxylate + H2O <=> 2-Oxobutanoate + Ammonium  (chloroplast)
   Genes: KAJ9506132.1
   Rhea 16933; MetaNetX MNXR95217

225. acetolactate synthase, 2-Aceto-2-hydroxybutanoate forming (ACAS_2ahbut), EC 2.2.1.6
   2-(alpha-Hydroxyethyl)thiamine diphosphate + 2-Oxobutanoate => (S)-2-Aceto-2-hydroxybutanoate + Thiamine diphosphate  (chloroplast)
   Genes: KAJ9533369.1

226. O-Acetyl-L-homoserine succinate-lyase (AHSL), EC 2.5.1.48
   O-Acetyl-L-homoserine + L-Cysteine => Acetate + L-Cystathionine + H+  (chloroplast)
   Genes: KAJ9519956.1
   Rhea 30931; MetaNetX MNXR95637

227. cystathionine beta-lyase (CBL), EC 4.4.1.8
   L-Cystathionine + H2O => L-Homocysteine + Ammonium + Pyruvate  (chloroplast)
   Genes: KAJ9512528.1
   Rhea 13965; MetaNetX MNXR96469

228. L-serine hydro-lyase; Cystathionine beta-synthase (cbsynCv)
   L-Homocysteine + L-Serine => L-Cystathionine + H2O  (chloroplast)
   Genes: KAJ9525488.1

229. cystathione synthase (CYSTS), EC 4.2.1.22
   L-Cysteine + O-Phospho-L-homoserine => L-Cystathionine + Phosphate  (chloroplast)
   Genes: KAJ9519956.1
   Rhea 10112; MetaNetX MNXR97019

230. glutamate---cysteine ligase (GCL), EC 6.3.2.2
   ATP + L-Cysteine + L-Glutamate => ADP + gamma-L-Glutamyl-L-cysteine + H+ + Phosphate  (chloroplast)
   Genes: KAJ9519323.1
   Rhea 13285; MetaNetX MNXR100074

231. succinate dehydrogenase (chloroplast) (SUCDHh), EC 1.3.5.1
   FAD + Succinate => FADH2 + Fumarate  (chloroplast)
   Genes: KAJ9523995.1
   Rhea 30343; MetaNetX MNXR99636

232. Amino acid transporter (glu-L), chloroplast (GLUth)
   L-Glutamate [chloroplast] + H+ [chloroplast] => L-Glutamate [cytoplasm] + H+ [cytoplasm]
   MetaNetX MNXR100300

233. aspartate aminotransferase, chloroplast (ASPATh), EC 2.6.1.1
   2-Oxoglutarate + L-Aspartate <=> L-Glutamate + Oxaloacetate  (chloroplast)
   Genes: KAJ9530043.1
   Rhea 21824; MetaNetX MNXR96079

234. glutamate dehydrogenase [NAD(P)+] (GDH_nadp), EC 1.4.1.13, 1.4.1.3, 1.4.1.4
   L-Glutamate + H2O + NADP+ => 2-Oxoglutarate + H+ + NADPH + Ammonium  (chloroplast)

235. branched-chain-amino-acid transaminase, valine forming, chloroplast (BCTA_val_h), EC 2.6.1.42, 2.6.1.6
   2-Oxoglutarate + L-Valine => 3-Methyl-2-oxobutanoate + L-Glutamate  (chloroplast)
   Genes: KAJ9525110.1

236. 2-isopropylmalate synthase, chloroplast (IPPSh), EC 2.3.3.13
   3-Methyl-2-oxobutanoate + Acetyl-CoA + H2O => 3-Carboxy-3-hydroxy-4-methylpentanoate + CoA + H+  (chloroplast)
   Genes: KAJ9522811.1
   Rhea 21524; MetaNetX MNXR100879

237. tyrosine transaminase, chloroplast (TYRTAh), EC 2.6.1.1, 2.6.1.5, 2.6.1.57
   3-(4-Hydroxyphenyl)pyruvate + L-Glutamate <=> 2-Oxoglutarate + L-Tyrosine  (chloroplast)
   Genes: KAJ9530280.1
   Rhea 15093; MetaNetX MNXR105000

238. Isocitrate dehydrogenase (NADP+), reversible (ICDHhr), EC 1.1.1.42
   Isocitrate + NADP+ <=> 2-Oxoglutarate + CO2 + NADPH  (chloroplast)
   Genes: KAJ9521601.1
   Rhea 19629; MetaNetX MNXR100781

239. branched-chain-amino-acid transaminase, chloroplast (BCTAh), EC 2.6.1.42
   (S)-3-Methyl-2-oxopentanoate + L-Glutamate <=> 2-Oxoglutarate + L-Isoleucine  (chloroplast)
   Genes: KAJ9525110.1
   Rhea 24801; MetaNetX MNXR96228

240. aspartate aminotransferase, cysteine forming, mitochondria (CYSAT), EC 2.6.1.1, 2.6.1.3
   Mercaptopyruvate + L-Glutamate => 2-Oxoglutarate + L-Cysteine  (chloroplast)
   Genes: KAJ9519856.1 or KAJ9507169.1
   Rhea 17441; MetaNetX MNXR96990

241. Dicarboxylate/tricarboxylate carrier (mal:icit), mitochondrial (MALICITtm)
   Isocitrate [mitochondrion] + L-Malate [cytoplasm] <=> Isocitrate [cytoplasm] + L-Malate [mitochondrion]
   Genes: KAJ9532899.1
   MetaNetX MNXR101344

242. Dicarboxylate/tricarboxylate carrier (cit:icit), mitochondrial (CITICITtm)
   Citrate [cytoplasm] + Isocitrate [mitochondrion] <=> Citrate [mitochondrion] + Isocitrate [cytoplasm]
   Genes: KAJ9532899.1

243. Aconitate hydratase, mitochondrial (ACONTm), EC 4.2.1.3
   Citrate <=> Isocitrate  (mitochondrion)
   Genes: KAJ9528261.1
   Rhea 10336; MetaNetX MNXR95384

244. Dicarboxylate/tricarboxylate carrier (oaa:icit), mitochondrial (OAAICITtm)
   Isocitrate [mitochondrion] + Oxaloacetate [cytoplasm] <=> Isocitrate [cytoplasm] + Oxaloacetate [mitochondrion]
   Genes: KAJ9525174.1
   MetaNetX MNXR102099

245. aconitate hydratase (ACONT), EC 4.2.1.3
   Citrate <=> Isocitrate  (cytoplasm)
   Genes: KAJ9528261.1
   Rhea 10336; MetaNetX MNXR95384

246. Dicarboxylate/tricarboxylate carrier (mal:cit), mitochondrial (MALCITtm)
   Citrate [mitochondrion] + L-Malate [cytoplasm] <=> Citrate [cytoplasm] + L-Malate [mitochondrion]
   Genes: KAJ9532899.1

247. Dicarboxylate/tricarboxylate carrier (mal:oaa), mitochondrial (MALOAAtm)
   L-Malate [mitochondrion] + Oxaloacetate [cytoplasm] => L-Malate [cytoplasm] + Oxaloacetate [mitochondrion]
   Genes: KAJ9532899.1
   MetaNetX MNXR101346

248. Dicarboxylate/tricarboxylate carrier (oaa:cit), mitochondrial (OAACITtm)
   Citrate [mitochondrion] + Oxaloacetate [cytoplasm] => Citrate [cytoplasm] + Oxaloacetate [mitochondrion]
   Genes: KAJ9525174.1
   MetaNetX MNXR102096

249. ITPOXAL, EC 4.1.1.32, 4.1.1.49
   ITP + Oxaloacetate <=> CO2 + IDP C10H11N4O11P2 + Phosphoenolpyruvate  (cytoplasm)
   Genes: GFH16931.1
   KEGG R00726

250. Nucleoside diphosphate kinase  ATPIDP (NDPK9), EC 2.7.4.6
   ATP + IDP C10H11N4O11P2 <=> ADP + ITP  (cytoplasm)
   Genes: GFH24044.1 or GFH28391.1 or GFH15879.1
   KEGG R00722

251. ITP:cytidine 5'-phosphotransferase (ITCY), EC 2.7.1.48
   Cytidine + ITP => CMP + H+ + IDP C10H11N4O11P2  (cytoplasm)
   Genes: KAJ9534763.1
   MetaNetX MNXR100885

252. ATP:IDP phosphotransferase (ATID)
   ATP + IDP C10H11N4O11P2 => ADP + ITP  (cytoplasm)
   Genes: KAJ9530601.1

253. ITP:uridine 5'-phosphotransferase (ITUP)
   ITP + Uridine => H+ + IDP C10H11N4O11P2 + UMP  (cytoplasm)
   Genes: KAJ9534763.1

254. IDP-apyrase (IDPA), EC 3.6.1.5, 3.6.1.6, 3.6.1.64
   H2O + IDP C10H11N4O11P2 => H+ + IMP + Phosphate  (cytoplasm)
   Genes: KAJ9508713.1
   Rhea 35207; MetaNetX MNXR100807

255. Hypoxanthine phosphoribosyltransferase (Hypoxanthine) (HXPRT), EC 2.4.2.8
   Hypoxanthine + 5-Phospho-alpha-D-ribose 1-diphosphate <=> IMP + Diphosphate  (cytoplasm)
   Genes: GFH18141.1 or GFH28428.1 or GFH22761.1 or GFH07639.1
   KEGG R01132

256. adenylosuccinate synthase (ADSS), EC 6.3.4.4
   L-Aspartate + GTP + IMP => N6-(1,2-Dicarboxyethyl)-AMP + GDP + 2 H+ + Phosphate  (cytoplasm)
   Genes: KAJ9506939.1
   Rhea 15753; MetaNetX MNXR95495

257. N6-(1,2-dicarboxyethyl)AMP AMP-lyase (fumarate-forming) (ADSL1r), EC 4.3.2.2
   N6-(1,2-Dicarboxyethyl)-AMP => AMP + Fumarate  (cytoplasm)
   Genes: GFH09619.1 or GFH15246.1

258. ITP-apyrase (ITPA)
   H+ + IDP C10H11N4O11P2 + Phosphate => H2O + ITP  (cytoplasm)
   Genes: KAJ9508713.1

259. Phosphoenolpyruvate carboxykinase (GTP) (PEPCK_re), EC 4.1.1.32, 4.1.1.49
   Oxaloacetate + GTP <=> Phosphoenolpyruvate + CO2 + GDP  (cytoplasm)
   Genes: GFH16931.1
   KEGG R00431

260. phosphoenolpyruvate carboxylase (PPC), EC 4.1.1.31
   CO2 + H2O + Phosphoenolpyruvate => H+ + Oxaloacetate + Phosphate  (cytoplasm)
   Genes: KAJ9513722.1
   Rhea 23072; MetaNetX MNXR103096

261. tyrosine---tRNA ligase (TYRTL)
   tRNA(Tyr) + ATP + L-Tyrosine => L-Tyrosyl-tRNA(Tyr) + AMP + Diphosphate  (cytoplasm)
   Genes: KAJ9524026.1

262. 3'-Phosphoadenylylsulfate:protein-tyrosine O-sulfotransferase (PAPSTYRST)
   3'-Phosphoadenylyl sulfate + L-Tyrosine => Protein L-tyrosine sulfate + Adenosine 3',5'-bisphosphate  (cytoplasm)
   Genes: KAJ9507720.1
   MetaNetX MNXR102379

263. Adenosine 3',5'-bisphosphate 3'-phosphohydrolase (BPNT), EC 3.1.3.7, 3.1.3.97
   H2O + Adenosine 3',5'-bisphosphate => AMP + Phosphate  (cytoplasm)
   Genes: KAJ9526403.1
   Rhea 10040; MetaNetX MNXR96321

264. Malonic semialdehyde reductase (MSAR), EC 1.1.1.-, 1.1.1.2, 1.1.1.298, 1.1.1.n11
   H+ + Malonate semialdehyde + NADPH <=> 3-Hydroxypropanoate + NADP+  (cytoplasm)
   Genes: GFH16935.1
   KEGG R09289

265. phenylalanine---tRNA ligase (PHETL)
   L-Phenylalanine + tRNA(Phe) + ATP => L-Phenylalanyl-tRNA(Phe) + AMP + H+ + Diphosphate  (mitochondrion)
   Genes: KAJ9530231.1

266. 3-Mercaptopyruvate:cyanide sulfurtransferase (HMR_6515)
   sul + Mercaptopyruvate => H+ + Pyruvate + Thiosulfate  (mitochondrion)
   Genes: KAJ9529456.1

267. 5 methyltetrahydropteroyltriglutamate homocysteine S methyltransferase (MHPGLUT), EC 2.1.1.14
   L-Homocysteine + 5 Methyltetrahydropteroyltri L glutamate C25H36N8O12 <=> Tetrahydropteroyltri L glutamate C24H34N8O12 + L-Methionine  (cytoplasm)
   Genes: GFH27338.1 or GFH22837.1
   KEGG R04405

268. methionine adenosyltransferase (METAT), EC 2.5.1.6
   ATP + H2O + L-Methionine => S-Adenosyl-L-methionine + Phosphate + Diphosphate  (cytoplasm)
   Genes: KAJ9505750.1

269. Adenosylmethionine decarboxylase (ADMDC), EC 4.1.1.50
   S-Adenosyl-L-methionine + H+ <=> S-Adenosylmethioninamine + CO2  (cytoplasm)
   Genes: GFH20580.1 or GFH29354.1 or GFH15923.1
   KEGG R00178

270. URFGTT, EC 2.1.1.163, 2.1.1.201
   2-Octaprenyl-6-methoxy-1,4-benzoquinone + S-Adenosyl-L-methionine <=> 2-Octaprenyl-3-methyl-6-methoxy-1,4-benzoquinone + S-Adenosyl-L-homocysteine + H+  (cytoplasm)
   Genes: GFH20111.1

271. cycloartenol 24-C-methyltransferase (CYARTMT), EC 2.1.1.142, 2.1.1.41
   Cycloartenol + S-Adenosyl-L-methionine <=> S-Adenosyl-L-homocysteine + H+ + 24-Methylenecycloartanol  (cytoplasm)
   Genes: KAJ9510921.1
   MetaNetX MNXR96958

272. S-adenosyl-L-methionine carboxy-lyase (AMCL)
   S-Adenosyl-L-methionine + H+ => S-Adenosylmethioninamine + CO2  (cytoplasm)
   Genes: KAJ9534623.1

273. Phosphatidylethanolamine N-methyltransferase (18:0/18:3(5Z,12Z,15Z)) (pemt1801835Z9Z12Z)
   S-Adenosyl-L-methionine + phosphatidylethanolamine (18:0/18:3(5Z,9Z,12Z)) => S-Adenosyl-L-homocysteine + H+ + 1-Phosphatidyl-N-methylethanolamine (18:0/18:3(5Z,9Z,12Z))  (cytoplasm)
   Genes: KAJ9506212.1

274. Phosphatidylethanolamine N-methyltransferase (18:1(9Z)/18:1(9Z)) (pemt1819Z1819Z)
   S-Adenosyl-L-methionine + phosphatidylethanolamine (18:1(9Z)/18:1(9Z)) => S-Adenosyl-L-homocysteine + H+ + 1-Phosphatidyl-N-methylethanolamine (18:1(9Z)/18:1(9Z))  (cytoplasm)
   Genes: KAJ9506212.1

275. DNA (cytosine-5-)-methyltransferase (DMT), EC 2.1.1.37
   dnac + S-Adenosyl-L-methionine => dna5mtc + S-Adenosyl-L-homocysteine + H+  (cytoplasm)
   Genes: KAJ9507077.1

276. Phosphatidylethanolamine N-methyltransferase (18:1(11Z)/18:2(9Z,12Z)) (pemt18111Z1829Z12Z)
   S-Adenosyl-L-methionine + phosphatidylethanolamine (18:1(11Z)/18:2(9Z,12Z)) => S-Adenosyl-L-homocysteine + H+ + 1-Phosphatidyl-N-methylethanolamine (18:1(11Z)/18:2(9Z,12Z))  (cytoplasm)
   Genes: KAJ9506212.1

277. Phosphatidylethanolamine N-methyltransferase (18:1(9Z)/18:4(5Z,9Z,12Z,15Z)) (pemt1819Z1845Z9Z12Z15Z)
   S-Adenosyl-L-methionine + phosphatidylethanolamine (18:1(9Z)/18:4(5Z,9Z,12Z,15Z)) => S-Adenosyl-L-homocysteine + H+ + 1-Phosphatidyl-N-methylethanolamine (18:1(9Z)/18:4(5Z,9Z,12Z,15Z))  (cytoplasm)
   Genes: KAJ9506212.1

278. Phosphatidylethanolamine N-methyltransferase (18:1(11Z)/18:4(5Z,9Z,12Z,15Z)) (pemt18111Z1845Z9Z12Z15Z)
   S-Adenosyl-L-methionine + phosphatidylethanolamine (18:1(11Z)/18:4(5Z,9Z,12Z,15Z)) => S-Adenosyl-L-homocysteine + H+ + 1-Phosphatidyl-N-methylethanolamine (18:1(11Z)/18:4(5Z,9Z,12Z,15Z))  (cytoplasm)
   Genes: KAJ9506212.1

279. Phosphatidylethanolamine N-methyltransferase (18:0/18:1(9Z)) (pemt1801819Z)
   S-Adenosyl-L-methionine + phosphatidylethanolamine (18:0/18:1(9Z)) => S-Adenosyl-L-homocysteine + H+ + 1-Phosphatidyl-N-methylethanolamine (18:0/18:1(9Z))  (cytoplasm)
   Genes: KAJ9506212.1

280. Phosphatidylethanolamine N-methyltransferase (18:1(11Z)/18:1(9Z)) (pemt18111Z1819Z)
   S-Adenosyl-L-methionine + phosphatidylethanolamine (18:1(11Z)/18:1(9Z)) => S-Adenosyl-L-homocysteine + H+ + 1-Phosphatidyl-N-methylethanolamine (18:1(11Z)/18:1(9Z))  (cytoplasm)
   Genes: KAJ9506212.1

281. 1-aminocyclopropane-1-carboxylate synthase (ACPCS), EC 4.4.1.14
   S-Adenosyl-L-methionine => 1-Aminocyclopropane-1-carboxylate + 5-Methylthioadenosine + H+  (cytoplasm)
   Genes: KAJ9515929.1
   Rhea 21744; MetaNetX MNXR95394

282. Phosphatidylethanolamine N-methyltransferase (18:0/18:2(9Z,12Z)) (pemt1801829Z12Z)
   S-Adenosyl-L-methionine + phosphatidylethanolamine (18:0/18:2(9Z,12Z)) => S-Adenosyl-L-homocysteine + H+ + 1-Phosphatidyl-N-methylethanolamine (18:0/18:2(9Z,12Z))  (cytoplasm)
   Genes: KAJ9506212.1

283. Phosphatidylethanolamine N-methyltransferase (18:1(11Z)/18:3(5Z,12Z,15Z)) (pemt18111Z1835Z9Z12Z)
   S-Adenosyl-L-methionine + phosphatidylethanolamine (18:1(11Z)/18:3(5Z,9Z,12Z)) => S-Adenosyl-L-homocysteine + H+ + 1-Phosphatidyl-N-methylethanolamine (18:1(11Z)/18:3(5Z,9Z,12Z))  (cytoplasm)
   Genes: KAJ9506212.1

284. Phosphatidylethanolamine N-methyltransferase (18:1(9Z)/18:3(5Z,12Z,15Z)) (pemt1819Z1835Z9Z12Z)
   S-Adenosyl-L-methionine + phosphatidylethanolamine (18:1(9Z)/18:3(5Z,9Z,12Z)) => S-Adenosyl-L-homocysteine + H+ + 1-Phosphatidyl-N-methylethanolamine (18:1(9Z)/18:3(5Z,9Z,12Z))  (cytoplasm)
   Genes: KAJ9506212.1

285. Phosphatidylethanolamine N-methyltransferase (18:2(9Z,12Z)/18:3(5Z,12Z,15Z)) (pemt1829Z12Z1835Z9Z12Z)
   S-Adenosyl-L-methionine + phosphatidylethanolamine (18:2(9Z,12Z)/18:3(5Z,9Z,12Z)) => S-Adenosyl-L-homocysteine + H+ + 1-Phosphatidyl-N-methylethanolamine (18:2(9Z,12Z)/18:3(5Z,9Z,12Z))  (cytoplasm)
   Genes: KAJ9506212.1

286. Phosphatidylethanolamine N-methyltransferase (18:1(9Z)/18:2(9Z,12Z)) (pemt1819Z1829Z12Z)
   S-Adenosyl-L-methionine + phosphatidylethanolamine (18:1(9Z)/18:2(9Z,12Z)) => S-Adenosyl-L-homocysteine + H+ + 1-Phosphatidyl-N-methylethanolamine (18:1(9Z)/18:2(9Z,12Z))  (cytoplasm)
   Genes: KAJ9506212.1

287. Phosphatidylethanolamine N-methyltransferase (18:0/18:4(5Z,9Z,12Z,15Z)) (pemt1801845Z9Z12Z15Z)
   S-Adenosyl-L-methionine + phosphatidylethanolamine (18:0/18:4(5Z,9Z,12Z,15Z)) => S-Adenosyl-L-homocysteine + H+ + 1-Phosphatidyl-N-methylethanolamine (18:0/18:4(5Z,9Z,12Z,15Z))  (cytoplasm)
   Genes: KAJ9506212.1

288. UDP-6-sulfo-6-deoxyglucose sulfohydrolase (SQD1), EC 3.13.1.1
   H+ + UDP-glucose + Sulfite <=> H2O + UDP-6-sulfoquinovose  (cytoplasm)
   Genes: GFH10621.1
   KEGG R05775

289. Adenosine 5'-phosphosulfate reductase; (APSR), EC 1.8.4.10
   Reduced thioredoxin + Adenosine 5'-phosphosulfate <=> Sulfite + 2 H+ + AMP + Oxidized thioredoxin  (cytoplasm)
   Genes: GFH13101.1

290. thioredoxin-disulfide reductase, cytosol (TDSR)
   H+ + NADPH + Oxidized thioredoxin => NADP+ + Reduced thioredoxin  (cytoplasm)
   Genes: KAJ9522483.1

291. Selenocystathionine L-homocysteine-lyase (deaminating), cytosol (SELCYSTL), EC 4.4.1.8
   H2O + Selenocystathionine => H+ + Ammonium + Pyruvate + Selenohomocysteine  (cytoplasm)
   Genes: KAJ9520097.1
   MetaNetX MNXR104316

292. O-Phosphorylhomoserine succinate-lyase (adding cysteine), cytosol (PHOMSELCYSL), EC 2.5.1
   O-Phospho-L-homoserine + H+ + Selenocysteine => Phosphate + Selenocystathionine  (cytoplasm)
   Genes: KAJ9505311.1
   MetaNetX MNXR102639

293. O-Succinyl-L-homoserine succinate-lyase (adding cysteine), cytosol (SUCHMSSELCYSL), EC 2.5.1.48
   O-Succinyl-L-homoserine + Selenocysteine => Selenocystathionine + Succinate  (cytoplasm)
   Genes: KAJ9505311.1
   MetaNetX MNXR104634

294. Methylenetetrahydrofolate dehydrogenase (NADP) (MTHFD), EC 1.5.1.15, 1.5.1.5
   5,10-Methylenetetrahydrofolate + NADP+ <=> 5,10-Methenyltetrahydrofolate + NADPH  (cytoplasm)
   Genes: GFH08258.1
   KEGG R01220

295. Aminomethyltransferase (FOMETRi), EC 2.1.2.10, 3.5.4.9
   5-Formyltetrahydrofolate + H+ <=> H2O + 5,10-Methenyltetrahydrofolate  (cytoplasm)
   Genes: GFH08258.1
   KEGG R02300

296. MTHFD2, EC 1.5.1.15, 1.5.1.5
   5,10-Methylenetetrahydrofolate + NAD+ <=> H+ + NADH + 5,10-Methenyltetrahydrofolate  (cytoplasm)
   Genes: GFH08258.1
   KEGG R01218

297. Methenyltetrahydrofolate cyclohydrolase (MTHFC), EC 1.5.1.15, 3.5.4.9
   H2O + 5,10-Methenyltetrahydrofolate <=> 10-Formyltetrahydrofolate + H+  (cytoplasm)
   Genes: GFH08258.1
   KEGG R01655

298. Formyltetrahydrofolate deformylase (FTHFD), EC 3.5.1.10
   10-Formyltetrahydrofolate + H2O => Formate + H+ + 5,6,7,8-Tetrahydrofolate  (cytoplasm)
   Genes: KAJ9508574.1

299. methionyl-tRNA formyltransferase (FMETTRS), EC 2.1.2.9
   10-Formyltetrahydrofolate + L-Methionyl-tRNA (Met) => N-Formylmethionyl-tRNA + H+ + 5,6,7,8-Tetrahydrofolate  (cytoplasm)
   Genes: KAJ9533039.1

300. 5,10-Methenyltetrahydrofolate uptake carrier, mitochondria (METHFtm)
   H+ [cytoplasm] + 5,10-Methenyltetrahydrofolate [cytoplasm] <=> H+ [mitochondrion] + 5,10-Methenyltetrahydrofolate [mitochondrion]
   MetaNetX MNXR101475

301. 5,10-Methenyltetrahydrofolate uptake carrier, chloroplast (METHFth)
   H+ [cytoplasm] + 5,10-Methenyltetrahydrofolate [cytoplasm] <=> H+ [chloroplast] + 5,10-Methenyltetrahydrofolate [chloroplast]
   Genes: KAJ9521344.1
   MetaNetX MNXR101475

302. 5,10-Methenyltetrahydrofolate uptake carrier, glyoxysome (METHFtx)
   5,10-Methenyltetrahydrofolate [cytoplasm] <=> H+ [glyoxysome] + 5,10-Methenyltetrahydrofolate [glyoxysome]
   MetaNetX MNXR101476

303. 5,10-Methylenetetrahydrofolate uptake carrier, mitochondria (MLTHFtm)
   H+ [cytoplasm] + 5,10-Methylenetetrahydrofolate [cytoplasm] <=> H+ [mitochondrion] + 5,10-Methylenetetrahydrofolate [mitochondrion]
   MetaNetX MNXR101630

304. glycine synthase (GLYS)
   CO2 + 5,10-Methylenetetrahydrofolate + NADH + Ammonium => Glycine + NAD+ + 5,6,7,8-Tetrahydrofolate  (mitochondrion)
   Genes: KAJ9534612.1

305. 5-Methyltetrahydrofolate:L-homocysteine S-methyltransferase (METSm), EC 2.1.1.13
   5-Methyltetrahydrofolate + L-Homocysteine <=> L-Methionine + 5,6,7,8-Tetrahydrofolate  (mitochondrion)
   Genes: KAJ9512662.1
   Rhea 11172; MetaNetX MNXR101481

306. methionine adenosyltransferase, mitochondria (MATm), EC 2.5.1.6
   ATP + H2O + L-Methionine => S-Adenosyl-L-methionine + H+ + Phosphate + Diphosphate  (mitochondrion)
   Genes: KAJ9505750.1
   Rhea 21080; MetaNetX MNXR101407

307. 10-Formyltetrahydrofolate:5'-phosphoribosylglycinamide formyltransferase, mitochondria (FPGFTm), EC 2.1.2.2
   10-Formyltetrahydrofolate + N1-(5-Phospho-D-ribosyl)glycinamide <=> N2-Formyl-N1-(5-phospho-D-ribosyl)glycinamide + H+ + 5,6,7,8-Tetrahydrofolate  (mitochondrion)
   Genes: KAJ9533044.1
   Rhea 15053; MetaNetX MNXR99623

308. N2-Formyl-N1-(5-phospho-D-ribosyl)glycinamide formyltransferase, mitochondria (FGFTm), EC 2.1.2.2
   N2-Formyl-N1-(5-phospho-D-ribosyl)glycinamide + 3 H+ + 5,6,7,8-Tetrahydrofolate => N1-(5-Phospho-D-ribosyl)glycinamide + H2O + 5,10-Methenyltetrahydrofolate  (mitochondrion)
   Genes: KAJ9533044.1
   Rhea 31131; MetaNetX MNXR99592

309. 5,10-Methenyltetrahydrofolate aminomethyltransferase (ammonia-forming) (MTAM_nh4), EC 2.1.2.10
   S-Aminomethyldihydrolipoylprotein + H+ + 5,6,7,8-Tetrahydrofolate <=> Dihydrolipolprotein + 5,10-Methylenetetrahydrofolate + Ammonium  (mitochondrion)
   Genes: KAJ9534612.1

310. 5-methyltetrahydrofolate:NADP+ oxidoreductase (MTHFO_nadp), EC 1.5.1.20
   H+ + 5,10-Methylenetetrahydrofolate + NADPH => 5-Methyltetrahydrofolate + NADP+  (mitochondrion)
   Genes: KAJ9531506.1

311. 5-methyltetrahydrofolate:NAD+ oxidoreductase (MTHFO), EC 1.5.1.20
   H+ + 5,10-Methylenetetrahydrofolate + NADH => 5-Methyltetrahydrofolate + NAD+  (mitochondrion)
   Genes: KAJ9531506.1
   Rhea 19821; MetaNetX MNXR101751

312. Orotate phosphoribosyltransferase (ORPT), EC 2.4.2.10
   Orotidine 5'-phosphate + Diphosphate <=> Orotate + 5-Phospho-alpha-D-ribose 1-diphosphate  (cytoplasm)
   Genes: GFH21341.1
   KEGG R01870

313. dihydroorotate oxidase (DHRO)
   (S)-Dihydroorotate + O2 <=> Hydrogen peroxide + Orotate  (cytoplasm)
   Genes: KAJ9508510.1

314. Phosphoribosylpyrophosphate synthetase (PRPPS), EC 2.7.6.1
   ATP + alpha-D-Ribose 5-phosphate <=> AMP + H+ + 5-Phospho-alpha-D-ribose 1-diphosphate  (cytoplasm)
   Genes: GFH21357.1
   KEGG R01049

315. Adenine phosphoribosyltransferase (ADPT), EC 2.4.2.7, 2.4.2.8
   Adenine + 5-Phospho-alpha-D-ribose 1-diphosphate <=> AMP + Diphosphate  (cytoplasm)
   Genes: GFH18138.1 or GFH18141.1 or GFH28428.1 or GFH22761.1 or GFH07639.1
   KEGG R00190

316. Xanthine phosphoribosyltransferase (XPPT), EC 2.4.2.22, 2.4.2.8
   5-Phospho-alpha-D-ribose 1-diphosphate + Xanthine <=> Diphosphate + Xanthosine 5'-phosphate  (cytoplasm)
   Genes: GFH18141.1 or GFH28428.1 or GFH22761.1 or GFH07639.1
   KEGG R02142

317. GMP synthase, cytosol (GMPS), EC 6.3.5.2
   ATP + Ammonium + Xanthosine 5'-phosphate => AMP + GMP + 2 H+ + Diphosphate  (cytoplasm)
   Genes: KAJ9523859.1
   Rhea 18301; MetaNetX MNXR100383

318. Guanylate kinase  GMPdATP (GK2), EC 2.7.4.8
   dATP + GMP <=> dADP + GDP  (cytoplasm)
   Genes: GFH26671.1

319. NTP2, EC 3.6.1.15, 3.6.4.13
   H2O + dATP <=> H+ + Phosphate + dADP  (cytoplasm)
   Genes: GFH05801.1 or GFH27652.1 or GFH26159.1 or GFH05600.1 or GFH25665.1 or GFH26097.1 or GFH17930.1 or GFH21084.1 or GFH10929.1 or GFH16801.1 or GFH22098.1 or GFH17813.1 or GFH07999.1 or GFH26001.1 or GFH17561.1 or GFH17109.1

320. nucleoside-diphosphate kinase (NDPK8), EC 2.7.4.6
   ATP + dADP => ADP + dATP  (cytoplasm)
   Genes: GFH24044.1 or GFH28391.1 or GFH15879.1

321. dATP:uridine 5'-phosphotransferase (DATUP), EC 2.7.1.48
   dATP + Uridine => dADP + H+ + UMP  (cytoplasm)
   Genes: KAJ9534763.1
   MetaNetX MNXR97177

322. dATP:cytidine 5'-phosphotransferase (DATCY), EC 2.7.1.48
   Cytidine + dATP => CMP + dADP + H+  (cytoplasm)
   Genes: KAJ9534763.1
   MetaNetX MNXR97172

323. Guanylate kinase (GMP:ATP) (GK1), EC 2.7.4.8
   ATP + GMP <=> ADP + GDP  (cytoplasm)
   Genes: GFH26671.1
   KEGG R00332

324. ATP:GMP phosphotransferase (AGPT)
   ATP + GMP => ADP + GDP  (cytoplasm)
   Genes: KAJ9530938.1

325. GMP synthase (glutamine-hydrolysing), cytosol (GMPS_glu)
   ATP + L-Glutamine + H2O + Xanthosine 5'-phosphate => AMP + L-Glutamate + GMP + 2 H+ + Diphosphate  (cytoplasm)
   Genes: KAJ9523859.1

326. 5-fluorouracil phosphoribosyltransferase (5FLURAPRT), EC 2.4.2.10
   5-Fluorouracil + 5-Phospho-alpha-D-ribose 1-diphosphate => 5-Fluorouridine monophosphate + H+ + Diphosphate  (cytoplasm)
   Genes: GFH21341.1
   MetaNetX MNXR95071

327. 5-phosphoribosylamine:diphosphate phospho-alpha-D-ribosyltransferase (glutamate-amidating) (PRDPAR)
   L-Glutamine + H2O + 5-Phospho-alpha-D-ribose 1-diphosphate => L-Glutamate + Diphosphate + 5-Phospho-beta-D-ribosylamine  (cytoplasm)
   Genes: KAJ9512998.1

328. 3-Decaprenyl-4-hydroxy-5-methoxybenzoate  decarboxylation (DPHMBDCm), EC 4.1.1.-, 4.1.1.130
   3-Decaprenyl-4-hydroxy-5-methoxybenzoate + H+ <=> 2-Decaprenyl-6-methoxyphenol + CO2  (mitochondrion)
   Genes: GFH07835.1

329. Aldehyde dehydrogenase  isobutyl alcohol  NADP (ALCD23yi), EC 1.1.1.1, 1.1.1.21
   2 methylpropanal + H+ + NADPH <=> Isobutyl alcohol + NADP+  (cytoplasm)
   Genes: GFH23969.1 or GFH16522.1 or GFH08145.1

330. Aldehyde dehydrogenase  isobutyl alcohol  NAD (ALCD23xi), EC 1.1.1.1, 1.1.1.2
   2 methylpropanal + H+ + NADH <=> Isobutyl alcohol + NAD+  (cytoplasm)
   Genes: GFH23969.1 or GFH16522.1 or GFH08145.1 or GFH16935.1

331. Aldehyde dehydrogenase  nonanal  NAD (ALDD9), EC 1.2.1.3, 1.2.1.5
   H2O + NAD+ + Nonanal <=> 2 H+ + NADH + Nonanoate  (cytoplasm)
   Genes: GFH23969.1 or GFH16522.1 or GFH08145.1

332. Aldose reductase (methylglyoxal) (ALR2), EC 1.1.1.-, 1.1.1.1, 1.1.1.153, 1.1.1.2, 1.1.1.21, 1.1.1.n11, 1.3.1.20
   H+ + Methylglyoxal + NADPH <=> Acetol cytosol + NADP+  (cytoplasm)
   Genes: GFH23969.1 or GFH16522.1 or GFH08145.1 or GFH16935.1
   KEGG R02528

333. 3-oxoacyl-[acyl-carrier-protein] reductase (n-C12:1) (3OAR121), EC 1.1.1.100
   3-oxo-cis-dodec-5-enoyl-[acyl-carrier protein] + H+ + NADPH <=> (R)-3-hydroxy-cis-dodec-5-enoyl-[acyl-carrier protein] + NADP+  (cytoplasm)
   Genes: GFH19453.1 or GFH16453.1

334. Aldehyde dehydrogenase  heptanal  NAD (ALDD7), EC 1.2.1.3, 1.2.1.5
   H2O + Heptanal + NAD+ <=> 2 H+ + Heptanoate + NADH  (cytoplasm)
   Genes: GFH23969.1 or GFH16522.1 or GFH08145.1

335. 2-oxoisovalerate dehydrogenase (acylating; 4-methyl-2-oxopentaoate), mitochondrial (OIVD1m), EC 1.2.1.25, 1.2.4.4, 1.8.1.4, 2.3.1.168
   NAD+ + 4-Methyl-2-oxopentanoate + CoA <=> Isovaleryl-CoA + CO2 + NADH  (mitochondrion)
   Genes: GFH15474.1
   KEGG R01651

336. Hydroxymethylpyrimidine kinase (ATP) (HMPK1), EC 2.7.1.49
   4-Amino-5-hydroxymethyl-2-methylpyrimidine + ATP <=> 4-Amino-2-methyl-5-phosphomethylpyrimidine + ADP + H+  (cytoplasm)
   Genes: GFH16370.1
   KEGG R03471

337. Phosphomethylpyrimidine kinase (PMPK), EC 2.7.4.7
   4-Amino-2-methyl-5-phosphomethylpyrimidine + ATP <=> 2-Methyl-4-amino-5-hydroxymethylpyrimidine diphosphate + ADP  (cytoplasm)
   Genes: GFH16370.1
   KEGG R04509

338. 3 (Or 17)Alpha-Hydroxysteroid Dehydrogenase (HMR_2018), EC 1.1.1.105, 1.1.1.184, 1.1.1.2, 1.1.1.209, 1.1.1.21, 1.1.1.213, 1.1.1.357, 1.1.1.50, 1.3.1.20
   H+ + NADPH + 5alpha-androstane-3,17-dione <=> NADP+ + Andrstrn c  (cytoplasm)
   Genes: GFH16935.1
   KEGG R02477

339. Aldehyde dehydrogenase  3 aminopropanal  NAD (ALDD22x), EC 1.2.1.19, 1.2.1.3, 1.2.1.5
   3 Aminopropanal C3H8NO + H2O + NAD+ <=> beta-Alanine + 2 H+ + NADH  (cytoplasm)
   Genes: GFH23969.1 or GFH16522.1 or GFH08145.1

340. Aldehyde Dehydrogenase (NAD+) (HMR_4079), EC 1.2.1.3
   H2O + Beta-Aminopropion aldehyde + NADP+ <=> 2 H+ + NADPH + beta-Alanine  (cytoplasm)
   Genes: GFH23969.1 or GFH16522.1 or GFH08145.1

341. pantoate---beta-alanine ligase (PBAL), EC 6.3.2.1
   (R)-Pantoate + beta-Alanine + ATP => AMP + 2 H+ + (R)-Pantothenate + Diphosphate  (cytoplasm)
   Genes: KAJ9518730.1
   Rhea 10912; MetaNetX MNXR102345

342. ATP:pantothenate 4'-phosphotransferase (APPT)
   ATP + (R)-Pantothenate => D-4'-Phosphopantothenate + ADP + H+  (cytoplasm)
   Genes: KAJ9508172.1

343. Glycerol-3-phosphate dehydrogenase (NAD) (G3PDH_m), EC 1.1.5.3
   Glycerol 3-phosphate + Ubiquinone-9 <=> Dihydroxyacetone phosphate + Ubiquinol-9  (mitochondrion)
   Genes: GFH13299.1

344. Arabinose reductase (ARABRr), EC 1.1.1.2, 1.1.1.21
   L-Arabinose + H+ + NADPH <=> L Arabinitol C5H12O5 + NADP+  (cytoplasm)
   Genes: GFH16935.1

345. Superoxide dismutase (SPODM), EC 1.15.1.1
   2 H+ + 2 Superoxide anion <=> Hydrogen peroxide + O2  (cytoplasm)
   Genes: GFH09788.1 or GFH12749.1 or GFH28207.1 or GFH11597.1
   KEGG R00275

346. Allose 6-phosphate isomerase (ALLPI), EC 5.3.1.6
   D-Allose 6-phosphate <=> Allulose 6-phosphate  (cytoplasm)
   Genes: GFH20326.1

347. Benzaldehyde dehydrogenase (4MBZDH), EC 1.2.1.28, 1.2.1.3, 1.2.1.7
   NAD+ + H2O + P-methylbenzaldehyde <=> P-toluate + 2 H+ + NADH  (cytoplasm)
   Genes: GFH23969.1 or GFH16522.1 or GFH08145.1

348. Aldehyde dehydrogenase  pentanal  NAD (ALDD5), EC 1.2.1.19, 1.2.1.24, 1.2.1.3
   H2O + NAD+ + Pentanal <=> 2 H+ + NADH + Pentanoate  (cytoplasm)
   Genes: GFH23969.1 or GFH16522.1 or GFH08145.1

349. 1,4-dihydroxy-2-napthoyl-CoA synthase (DHNCOAS), EC 4.1.3.36
   H+ + O-Succinylbenzoyl-CoA <=> 1,4-dihydroxy-2-napthoyl-CoA + H2O  (cytoplasm)
   Genes: GFH11237.1 or GFH09329.1
   KEGG R07263

350. Aldehyde dehydrogenase  2 methylbutanol  NAD (ALCD22xi), EC 1.1.1.1, 1.1.1.2
   2 methylbutyraldehyde + H+ + NADH <=> 2 methyl 1 butanol + NAD+  (cytoplasm)
   Genes: GFH23969.1 or GFH16522.1 or GFH08145.1 or GFH16935.1

351. Aldehyde dehydrogenase  2 methylbutanol  NADP (ALCD22yi), EC 1.1.1.2, 1.1.1.21
   2 methylbutyraldehyde + H+ + NADPH <=> 2 methyl 1 butanol + NADP+  (cytoplasm)
   Genes: GFH16935.1

352. Nucleoside-triphosphatase (GTP) (NTP3), EC 2.3.1.193, 2.7.7.4, 3.1.3.2, 3.6.1.15, 3.6.1.3, 3.6.1.5, 3.6.4.13, 3.6.5.1, 3.6.5.2, 3.6.5.3, 3.6.5.4, 3.6.5.5, 3.6.5.6, 3.6.5.n1
   GTP + H2O <=> GDP + H+ + Phosphate  (cytoplasm)
   Genes: GFH05801.1 or GFH27652.1 or GFH26159.1 or GFH05600.1 or GFH25665.1 or GFH26097.1 or GFH17930.1 or GFH21084.1 or GFH10929.1 or GFH16801.1 or GFH22098.1 or GFH17813.1 or GFH07999.1 or GFH26001.1 or GFH17561.1 or GFH17109.1 or GFH15321.1 or GFH08306.1 or GFH17440.1 or GFH06421.1 or GFH20022.1 or GFH17418.1 or GFH22339.1 or GFH31415.1 or GFH16313.1 or GFH20669.1
   KEGG R00335

353. Alcohol dehydrogenase  L glyceraldehyde to glycerol  NADP (ALCD19_L), EC 1.1.1.156, 1.1.1.2, 1.1.1.21, 1.1.1.372, 1.1.1.72, 1.3.1.20
   L Glyceraldehyde + H+ + NADPH <=> Glycerol + NADP+  (cytoplasm)
   Genes: GFH16935.1
   KEGG R10563

354. Glycerol dehydrogenase  NADP dependent (GLYCDy), EC 1.1.1.1, 1.1.1.10, 1.1.1.156, 1.1.1.2, 1.1.1.21, 1.1.1.72, 1.3.1.20
   Glycerol + NADP+ <=> Dihydroxyacetone + H+ + NADPH  (cytoplasm)
   Genes: GFH23969.1 or GFH16522.1 or GFH08145.1 or GFH16935.1
   KEGG R01039

355. Glycerol-3-phosphatase (G3PT), EC 3.1.3.2, 3.1.3.21
   Glycerol 3-phosphate + H2O <=> Glycerol + Phosphate  (cytoplasm)
   Genes: GFH10308.1
   KEGG R00841

356. glycerol kinase (GLYK), EC 2.7.1.30
   ATP + Glycerol => ADP + Glycerol 3-phosphate + H+  (cytoplasm)
   Genes: KAJ9534956.1
   Rhea 21644; MetaNetX MNXR100348

357. Glycerol-3-phosphate dehydrogenase (demethylmenaquinone-8) (G3PD7), EC 1.1.5.3, 1.1.99.5
   2-Demethylmenaquinone 8 + Glycerol 3-phosphate <=> 2-Demethylmenaquinol 8 + Dihydroxyacetone phosphate  (cytoplasm)
   Genes: GFH13299.1

358. Glycerol-3-phosphate dehydrogenase (ubiquinone-8) (G3PD5), EC 1.1.5.3, 1.1.99.5
   Glycerol 3-phosphate + Ubiquinone-8 <=> Dihydroxyacetone phosphate + Ubiquinol-8  (cytoplasm)
   Genes: GFH13299.1

359. Glycerol-3-phosphate dehydrogenase (FAD) (G3PD), EC 1.1.5.3, 1.1.99.5
   Glycerol 3-phosphate + FAD <=> Dihydroxyacetone phosphate + FADH2  (cytoplasm)
   Genes: GFH13299.1
   KEGG R00848

360. Phosphatidylglycerol synthase (n-C18:1) (PGSA181), EC 2.7.8.5
   CDP-1,2-dioctadec-11-enoylglycerol + Glycerol 3-phosphate <=> CMP + H+ + Phosphatidylglycerophosphate (dioctadec-11-enoyl, n-C18:1)  (cytoplasm)
   Genes: GFH10306.1

361. PGSA HP (PGSA_HP), EC 2.7.8.5
   Glycerol 3-phosphate + CDP-Diacylglycerol Hp specific <=> CMP + Phosphatidylglycerol phosphate Hp specific + H+  (cytoplasm)
   Genes: GFH10306.1

362. Phosphatidylglycerol synthase (n-C18:0) (PGSA180), EC 2.7.8.5
   CDP-1,2-dioctadecanoylglycerol + Glycerol 3-phosphate <=> CMP + H+ + Phosphatidylglycerophosphate (dioctadecanoyl, n-C18:0)  (cytoplasm)
   Genes: GFH10306.1

363. Phosphatidylglycerol synthase (n-C16:0) (PGSA160), EC 2.7.8.5
   CDP-1,2-dihexadecanoylglycerol + Glycerol 3-phosphate <=> CMP + H+ + Phosphatidylglycerophosphate (dihexadecanoyl, n-C16:0)  (cytoplasm)
   Genes: GFH10306.1

364. Phosphatidylglycerol synthase (n-C12:0) (PGSA120), EC 2.7.8.5
   CDP-1,2-didodecanoylglycerol + Glycerol 3-phosphate <=> CMP + H+ + Phosphatidylglycerophosphate (didodecanoyl, n-C12:0)  (cytoplasm)
   Genes: GFH10306.1

365. Glycerol-3-phosphate: acyl-coa acyltransferase (18:0) (G3PAT180_1), EC 2.3.1.15
   Glycerol 3-phosphate + octadecanoyl-coa <=> 1-octadecanoyl-sn-glycerol 3-phosphate + CoA  (cytoplasm)
   Genes: GFH09054.1

366. 1-octadecanoyl-sn-glycerol 3-phosphate O-acyltransferase ((9Z)-C18:1) (CoA substrate) (AGPATCOA1801819Z)
   1-octadecanoyl-sn-glycerol 3-phosphate + (9Z)-octadecenoyl-coa => CoA + 1-octadecanoyl,2-(9Z)-octadecenoyl-sn-glycerol 3-phosphate  (cytoplasm)
   Genes: KAJ9533689.1
   MetaNetX MNXR95605

367. Phosphatidylglycerol synthase (n-C16:1) (PGSA161), EC 2.7.8.5
   CDP-1,2-dihexadec-9-enoylglycerol + Glycerol 3-phosphate <=> CMP + H+ + Phosphatidylglycerophosphate (dihexadec-9-enoyl, n-C16:1)  (cytoplasm)
   Genes: GFH10306.1

368. Glycerol-3-phosphate: acyl-coa acyltransferase (16:0) (G3PAT160_1), EC 2.3.1.15
   Glycerol 3-phosphate + Palmitoyl-CoA (n-C16:0CoA) <=> 1-hexadecanoyl-sn-glycerol 3-phosphate + CoA  (cytoplasm)
   Genes: GFH09054.1